AGORA2 Streptococcus pneumoniae GA62331: Hyaluronan metabolism
Organism: Streptococcus pneumoniae GA62331
3 reactions.

reaction | equation | compartment | EC | gene rule | PMID
GLCAASE8e: beta-glucuronidase, hyaluronan degradation | H2O + hyaluronan → D-glucuronate + hyaluronan degradation product 1 | extracellular space | 3.2.1.31 | - | -
NACHEX27e: beta-N-acetylhexosaminidase, hyaluronan degradation | H2O + hyaluronan degradation product 1 → N-acetyl-D-glucosamine + hyaluronan biosynthesis, precursor 1 | extracellular space | 3.2.1.52 | - | -
GLCAASE9e: beta-glucuronidase, hyaluronan degradation | 2 H2O + hyaluronan biosynthesis, precursor 1 → N-acetyl-D-glucosamine + D-glucuronate | extracellular space | 3.2.1.31 | - | -